Pathway: Starch and sucrose metabolism - Acinetobacter baumannii AbH12O-A2
KEGG pathway abk00500
Organism: Acinetobacter baumannii AbH12O-A2 (Prokaryotes > Bacteria > other Gammaproteobacteria > Acinetobacter)
Genes are placed on KEGG's reference pathway by orthology. The organism may not use every step.
Class: Metabolism > Carbohydrate metabolism

## Reactions
D-Glucose 1-phosphate => UDP-glucose. UTP + D-Glucose 1-phosphate <=> Diphosphate + UDP-glucose (R00289, EC 2.7.7.9). Catalysed by UTP--glucose-1-phosphate uridylyltransferase: LX00_00520.
D-Glucose 1-phosphate <=> D-Glucose 6-phosphate (R08639, EC 5.4.2.2). Catalysed by phosphomannomutase / phosphoglucomutase: LX00_04425.
D-Glucose 6-phosphate <=> D-Fructose 6-phosphate (R00771, EC 5.3.1.9). Catalysed by glucose-6-phosphate isomerase: LX00_00530.
UDP-glucose + D-Glucose 6-phosphate => alpha,alpha'-Trehalose 6-phosphate. UDP-glucose + alpha-D-Glucose 6-phosphate <=> UDP + alpha,alpha'-Trehalose 6-phosphate (R02737, EC 2.4.1.15). Catalysed by trehalose 6-phosphate synthase: LX00_03740.
alpha,alpha'-Trehalose 6-phosphate => alpha,alpha-Trehalose. alpha,alpha'-Trehalose 6-phosphate + H2O <=> alpha,alpha-Trehalose + Orthophosphate (R02778, EC 3.1.3.12). Catalysed by trehalose 6-phosphate phosphatase: LX00_03745.
